model_project_jg_please_work (BioSystemsUM/biomeneco): Biosynthesis of various plant secondary metabolites
Organism: an organism or community that the file does not name
5 reactions and 2 genes.

- 2,4-Dihydroxycinnamoyl-CoA <=> Umbelliferone + CoA in the inlasmic. 2,4-Dihydroxycinnamoyl-CoA <=> Umbelliferone + CoA, no gene assigned. KEGG R12310.
- L-Methionine + ATP + H2O => Diphosphate + S-Adenosyl-L-methionine + Orthophosphate in the inlasmic. ATP + H2O + L-Methionine => Orthophosphate + Diphosphate + S-Adenosyl-L-methionine (EC 2.5.1.6), encoded by WP_010871517.1. KEGG R00177.
- 3-Dehydroshikimate + NADP+ <=> NADPH + 3,5-Dehydroshikimate + H+ in the inlasmic. 3-Dehydroshikimate + NADP+ <=> 3,5-Dehydroshikimate + NADPH + H+ (EC 1.1.1.25), encoded by WP_010874181.1. KEGG R12885.
- 3,5-Dehydroshikimate <=> Gallate in the inlasmic. 3,5-Dehydroshikimate <=> Gallate (EC 2.7.7.97), no gene assigned. KEGG R12886.
- 6-Hydroxyferuloyl-CoA <=> CoA + Scopoletin in the inlasmic. 6-Hydroxyferuloyl-CoA <=> Scopoletin + CoA, no gene assigned. KEGG R11550.

Genes: WP_010871517.1, WP_010874181.1